515619.6.PATRIC.KEGGprot.bhi (csbl/cdifficile_diet_interactions): genome-scale metabolic model of an organism or community that the file does not name
File 515619.6.PATRIC.KEGGprot.bhi.sbml in the GitHub repository csbl/cdifficile_diet_interactions.

The model has 983 reactions, 1064 metabolites and 806 genes. Metabolites by compartment: cytosol 1016, extracellular 48.
The model file names no subsystems; reactions are grouped by the subsystem or pathway that their identifiers have in BiGG, VMH, KEGG or MetaCyc, so a group may be only a fragment of its pathway.

Subsystems (reactions, genes):
- Reactions with no subsystem: 102, 151
- Purine metabolism: 62, 64
- Pyrimidine metabolism: 52, 45
- Exchange and demand reactions: 49, 0
- Transport: 40, 0
- Porphyrin and chlorophyll metabolism: 38, 43
- Fatty acid biosynthesis: 26, 11
- Glycine, serine and threonine metabolism: 23, 23
- Phenylalanine, tyrosine and tryptophan biosynthesis: 22, 29
- Cysteine and methionine metabolism: 22, 30
- Glycolysis / Gluconeogenesis: 22, 30
- Galactose metabolism: 21, 28
- Amino sugar and nucleotide sugar metabolism: 18, 20
- Arginine and proline metabolism: 17, 21
- Alanine, aspartate and glutamate metabolism: 15, 22
- Valine, leucine and isoleucine biosynthesis: 15, 13
- Glycerophospholipid metabolism: 15, 19
- Starch and sucrose metabolism: 14, 32
- Lysine biosynthesis: 13, 26
- Nicotinate and nicotinamide metabolism: 13, 18
- Pantothenate and CoA biosynthesis: 13, 14
- Pentose phosphate pathway: 13, 22
- Phenylalanine metabolism: 13, 15
- Terpenoid backbone biosynthesis: 12, 14
- One carbon pool by folate: 12, 8
- Tyrosine metabolism: 12, 4
- Histidine metabolism: 11, 12
- Fructose and mannose metabolism: 11, 17
- Valine, leucine and isoleucine degradation: 11, 5
- Riboflavin metabolism: 10, 10
- Thiamine metabolism: 9, 11
- Glyoxylate and dicarboxylate metabolism: 9, 12
- Methane metabolism: 9, 13
- Ubiquinone and other terpenoid-quinone biosynthesis: 9, 11
- Drug metabolism - other enzymes: 8, 7
- Glycerolipid metabolism: 8, 14
- Pyruvate metabolism: 8, 15
- Vitamin B6 metabolism: 8, 6
- Fatty acid elongation: 8, 3
- Pentose and glucuronate interconversions: 8, 7
- Peptidoglycan biosynthesis: 8, 9
- Citrate cycle (TCA cycle): 6, 8
- Selenocompound metabolism: 6, 20
- Nitrogen metabolism: 6, 13
- Tryptophan metabolism: 6, 4
- Propanoate metabolism: 6, 6
- Glucosinolate biosynthesis: 6, 1
- Drug metabolism - cytochrome P450: 6, 2
- Chlorocyclohexane and chlorobenzene degradation: 6, 2
- Glutathione metabolism: 5, 5
- Sulfur metabolism: 5, 8
- Fatty Acid Degradation: 5, 9
- Folate biosynthesis: 4, 15
- Sphingolipid metabolism: 4, 12
- Monoterpenoid biosynthesis: 4, 1
- Primary bile acid biosynthesis: 4, 2
- D-Glutamine and D-glutamate metabolism: 4, 4
- D-Alanine metabolism: 3, 7
- beta-Alanine metabolism: 3, 3
- Butanoate metabolism: 3, 2
- Aminobenzoate degradation: 3, 4
- Lipopolysaccharide biosynthesis: 3, 3
- Biotin metabolism: 3, 3
- Cyanoamino acid metabolism: 2, 6
- Phenylpropanoid biosynthesis: 2, 7
- Limonene and pinene degradation: 2, 3
- Inositol phosphate metabolism: 2, 3
- Chloroalkane and chloroalkene degradation: 2, 6
- Naphthalene degradation: 2, 3
- Carbon fixation in photosynthetic organisms: 2, 6
- Arachidonic acid metabolism: 2, 1
- molybdenum cofactor biosynthesis: 2, 5
- Styrene degradation: 2, 2
- Aminoacyl-tRNA biosynthesis: 2, 4
- Taurine and hypotaurine metabolism: 2, 2
- Benzoate degradation: 2, 4
- Fluorobenzoate degradation: 2, 1
- Toluene degradation: 2, 1
- Metabolism of xenobiotics by cytochrome P450: 2, 2
- thiazole biosynthesis III (eukaryotes): 2, 0
- Streptomycin biosynthesis: 1, 6
- glycerol degradation V: 1, 3
- Butirosin and neomycin biosynthesis: 1, 1
- Caprolactam degradation: 1, 2
- Biosynthesis of ansamycins: 1, 4
- Biosynthesis of type II polyketide products: 1, 1
- lactose degradation II: 1, 6
- cyanate degradation: 1, 1
- fatty acid beta-oxidation II (peroxisome): 1, 2
- Steroid degradation: 1, 1
- C5-Branched dibasic acid metabolism: 1, 1
- citrate lyase activation: 1, 1
- Phosphonate and phosphinate metabolism: 1, 1
- Retinol metabolism: 1, 2
- Polyketide sugar unit biosynthesis: 1, 1
- Steroid hormone biosynthesis: 1, 1
- N-Glycan biosynthesis: 1, 1
- acetyl-CoA fermentation to butanoate II: 1, 1
- Biosynthesis of unsaturated fatty acids: 1, 3
- Biosynthesis of vancomycin group antibiotics: 1, 1
- reductive TCA cycle I: 1, 0
- Bisphenol degradation: 1, 0
- 4-aminophenol degradation: 1, 0
- nitrite-dependent anaerobic methane oxidation: 1, 0
- poly(ribitol phosphate) wall teichoic acid biosynthesis I (B. subtilis): 1, 0
- rubber biosynthesis: 1, 0
- nitrate reduction I (denitrification): 1, 0
- ATP biosynthesis: 1, 0
- L-methionine biosynthesis IV (archaea): 1, 0
- enterobacterial common antigen biosynthesis: 1, 0
- superpathway of fatty acid biosynthesis initiation (E. coli): 1, 0
- nitrate reduction V (assimilatory): 1, 0
- nitrogen fixation I (ferredoxin): 1, 0
- oleoresin monoterpene volatiles biosynthesis: 1, 0
- Synthesis and degradation of ketone bodies: 1, 0
- iron reduction and absorption: 1, 0
- Carbon fixation pathways in prokaryotes: 1, 0
- L-lysine biosynthesis I: 1, 0
- hydrogen production I: 1, 0

Biomass reaction Biomass Reaction: 0.4 Protein biosynthesis + 0.15 RNA transcription + 0.05 DNA replication + 0.05 Lipid + 0.2 Cell Wall polymer + 0.2 Cofactor Pool + 20 H2O + 20 ATP => Biomass + 20 ADP + 20 Phosphate